Gut microbiome atlas model msp_0357: Transport
Organism: [Clostridium] sp. CAG:169 (metagenomic species pangenome msp_0357)
150 reactions.
The model file names no subsystems; reactions are grouped by the subsystem or pathway that their identifiers have in BiGG, VMH, KEGG or MetaCyc, so a group may be only a fragment of its pathway.

1. cytochrome-c oxidase (2 protons translocated) (rxn13688), EC 1.9.3.1
   0.5 O2 [cytosol] + 4 H+ [cytosol] + 2 Cytochrome c2+ [cytosol] => H2O [cytosol] + 2 Cytochrome c3+ [cytosol] + 2 H+ [extracellularC]

2. t_Cl
   Cl- [boundary] <=> Cl- [cytosol]

3. t_Sulfate
   Sulfate [boundary] <=> Sulfate [cytosol]

4. t_Cu2+
   Cu2+ [boundary] <=> Cu2+ [cytosol]

5. t_Mg
   Mg [boundary] <=> Mg [cytosol]

6. t_Ca2+
   Ca2+ [boundary] <=> Ca2+ [cytosol]

7. t_NH3
   NH3 [boundary] <=> NH3 [cytosol]

8. t_H2O
   H2O [boundary] <=> H2O [cytosol]

9. t_Biomass
   Biomass [boundary] <=> Biomass [cytosol]

10. t_Butyrate
   Butyrate [boundary] <=> Butyrate [cytosol]

11. t_D-Lactate
   D-Lactate [boundary] <=> D-Lactate [cytosol]

12. t_Ethanol
   Ethanol [boundary] <=> Ethanol [cytosol]

13. t_Formate
   Formate [boundary] <=> Formate [cytosol]

14. t_H2
   H2 [boundary] <=> H2 [cytosol]

15. t_Phosphate
   Phosphate [boundary] <=> Phosphate [cytosol]

16. t_Propionate
   Propionate [boundary] <=> Propionate [cytosol]

17. t_O2
   O2 [boundary] <=> O2 [cytosol]

18. t_D-Glucose
   D-Glucose [boundary] <=> D-Glucose [cytosol]

19. t_CO2
   CO2 [boundary] <=> CO2 [cytosol]

20. t_Acetate
   Acetate [boundary] <=> Acetate [cytosol]

21. t_Succinate
   Succinate [boundary] <=> Succinate [cytosol]

22. t_(S,S)-2,3-Butanediol
   (S,S)-2,3-Butanediol [boundary] <=> (S,S)-2,3-Butanediol [cytosol]

23. t_BDOH
   BDOH [boundary] <=> BDOH [cytosol]

24. t_H2S
   H2S [boundary] <=> H2S [cytosol]

25. t_Fe2
   Fe2+ [boundary] <=> Fe2+ [cytosol]

26. t_fe3
   fe3 [boundary] <=> fe3 [cytosol]

27. t_Acetaldehyde
   Acetaldehyde [boundary] <=> Acetaldehyde [cytosol]

28. t_Adenosine
   Adenosine [boundary] <=> Adenosine [cytosol]

29. t_Allantoin
   Allantoin [boundary] <=> Allantoin [cytosol]

30. t_AMP
   AMP [boundary] <=> AMP [cytosol]

31. t_Amylotriose
   Amylotriose [boundary] <=> Amylotriose [cytosol]

32. t_BIOT
   BIOT [boundary] <=> BIOT [cytosol]

33. t_Choline
   Choline [boundary] <=> Choline [cytosol]

34. t_Cytidine
   Cytidine [boundary] <=> Cytidine [cytosol]

35. t_Cytosine
   Cytosine [boundary] <=> Cytosine [cytosol]

36. t_DAlanine
   D-Alanine [boundary] <=> D-Alanine [cytosol]

37. t_Deoxyadenosine
   Deoxyadenosine [boundary] <=> Deoxyadenosine [cytosol]

38. t_Deoxycytidine
   Deoxycytidine [boundary] <=> Deoxycytidine [cytosol]

39. t_Deoxyguanosine
   Deoxyguanosine [boundary] <=> Deoxyguanosine [cytosol]

40. t_Deoxyinosine
   Deoxyinosine [boundary] <=> Deoxyinosine [cytosol]

41. t_Deoxyuridine
   Deoxyuridine [boundary] <=> Deoxyuridine [cytosol]

42. t_DRibose
   D-Ribose [boundary] <=> D-Ribose [cytosol]

43. t_DSerine
   D-Serine [boundary] <=> D-Serine [cytosol]

44. t_Glycerol
   Glycerol [boundary] <=> Glycerol [cytosol]

45. t_GSH
   GSH [boundary] <=> GSH [cytosol]

46. t_Guanine
   Guanine [boundary] <=> Guanine [cytosol]

47. t_H2S2O3
   H2S2O3 [boundary] <=> H2S2O3 [cytosol]

48. t_Heme
   Heme [boundary] <=> Heme [cytosol]

49. t_Homocysteine
   Homocysteine [boundary] <=> Homocysteine [cytosol]

50. t_HYXN
   HYXN [boundary] <=> HYXN [cytosol]

51. t_Inosine
   Inosine [boundary] <=> Inosine [cytosol]

52. t_LACT
   LACT [boundary] <=> LACT [cytosol]

53. t_LAlanine
   L-Alanine [boundary] <=> L-Alanine [cytosol]

54. t_LArginine
   L-Arginine [boundary] <=> L-Arginine [cytosol]

55. t_LAsparagine
   L-Asparagine [boundary] <=> L-Asparagine [cytosol]

56. t_LAspartate
   L-Aspartate [boundary] <=> L-Aspartate [cytosol]

57. t_LCysteine
   L-Cysteine [boundary] <=> L-Cysteine [cytosol]

58. t_LGlutamate
   L-Glutamate [boundary] <=> L-Glutamate [cytosol]

59. t_LGlutamine
   L-Glutamine [boundary] <=> L-Glutamine [cytosol]

60. t_LHistidine
   L-Histidine [boundary] <=> L-Histidine [cytosol]

61. t_LInositol
   L-Inositol [boundary] <=> L-Inositol [cytosol]

62. t_LIsoleucine
   L-Isoleucine [boundary] <=> L-Isoleucine [cytosol]

63. t_LLeucine
   L-Leucine [boundary] <=> L-Leucine [cytosol]

64. t_LLysine
   L-Lysine [boundary] <=> L-Lysine [cytosol]

65. t_LMethionine
   L-Methionine [boundary] <=> L-Methionine [cytosol]

66. t_LPhenylalanine
   L-Phenylalanine [boundary] <=> L-Phenylalanine [cytosol]

67. t_LThreonine
   L-Threonine [boundary] <=> L-Threonine [cytosol]

68. t_LTryptophan
   L-Tryptophan [boundary] <=> L-Tryptophan [cytosol]

69. t_LTyrosine
   L-Tyrosine [boundary] <=> L-Tyrosine [cytosol]

70. t_LValine
   L-Valine [boundary] <=> L-Valine [cytosol]

71. t_Maltose
   Maltose [boundary] <=> Maltose [cytosol]

72. t_Niacin
   Niacin [boundary] <=> Niacin [cytosol]

73. t_Ornithine
   Ornithine [boundary] <=> Ornithine [cytosol]

74. t_PPi
   PPi [boundary] <=> PPi [cytosol]

75. t_Pyridoxol
   Pyridoxol [boundary] <=> Pyridoxol [cytosol]

76. t_XAN
   XAN [boundary] <=> XAN [cytosol]

77. t_5Deoxyadenosine
   5'-Deoxyadenosine [boundary] <=> 5'-Deoxyadenosine [cytosol]

78. t_Acetoacetate
   Acetoacetate [boundary] <=> Acetoacetate [cytosol]

79. t_BET
   BET [boundary] <=> BET [cytosol]

80. t_Calomide
   Calomide [boundary] <=> Calomide [cytosol]

81. t_Cbl
   Cbl [boundary] <=> Cbl [cytosol]

82. t_Citrate
   Citrate [boundary] <=> Citrate [cytosol]

83. t_CysGly
   Cys-Gly [boundary] <=> Cys-Gly [cytosol]

84. t_Glycine
   Glycine [boundary] <=> Glycine [cytosol]

85. t_Glycolaldehyde
   Glycolaldehyde [boundary] <=> Glycolaldehyde [cytosol]

86. t_LProline
   L-Proline [boundary] <=> L-Proline [cytosol]

87. t_Maltohexaose
   Maltohexaose [boundary] <=> Maltohexaose [cytosol]

88. t_Methanol
   Methanol [boundary] <=> Methanol [cytosol]

89. t_NAcetylDglucosamine
   N-Acetyl-D-glucosamine [boundary] <=> N-Acetyl-D-glucosamine [cytosol]

90. t_PM
   PM [boundary] <=> PM [cytosol]

91. t_Putrescine
   Putrescine [boundary] <=> Putrescine [cytosol]

92. t_Pyridoxal
   Pyridoxal [boundary] <=> Pyridoxal [cytosol]

93. t_Riboflavin
   Riboflavin [boundary] <=> Riboflavin [cytosol]

94. t_Spermidine
   Spermidine [boundary] <=> Spermidine [cytosol]

95. t_Sucrose
   Sucrose [boundary] <=> Sucrose [cytosol]

96. t_Taurine
   Taurine [boundary] <=> Taurine [cytosol]

97. t_Thiamin
   Thiamin [boundary] <=> Thiamin [cytosol]

98. t_Thymidine
   Thymidine [boundary] <=> Thymidine [cytosol]

99. t_Thyminose
   Thyminose [boundary] <=> Thyminose [cytosol]

100. t_Uracil
   Uracil [boundary] <=> Uracil [cytosol]

101. t_Uridine
   Uridine [boundary] <=> Uridine [cytosol]

102. t_Mn2+
   Mn2+ [boundary] <=> Mn2+ [cytosol]

103. t_Formaldehyde
   Formaldehyde [boundary] <=> Formaldehyde [cytosol]

104. t_Fumarate
   Fumarate [boundary] <=> Fumarate [cytosol]

105. t_Oxidized glutathione
   Oxidized glutathione [boundary] <=> Oxidized glutathione [cytosol]

106. t_Adenine
   Adenine [boundary] <=> Adenine [cytosol]

107. t_Nicotinamide
   Nicotinamide [boundary] <=> Nicotinamide [cytosol]

108. t_4-Hydroxybenzoate
   4-Hydroxybenzoate [boundary] <=> 4-Hydroxybenzoate [cytosol]

109. t_Co2+
   Co2+ [boundary] <=> Co2+ [cytosol]

110. t_D-Glutamate
   D-Glutamate [boundary] <=> D-Glutamate [cytosol]

111. t_Chorismate
   Chorismate [boundary] <=> Chorismate [cytosol]

112. t_Folate
   Folate [boundary] <=> Folate [cytosol]

113. t_Siroheme
   Siroheme [boundary] <=> Siroheme [cytosol]

114. t_Menaquinone 7
   Menaquinone 7 [boundary] <=> Menaquinone 7 [cytosol]

115. NADH dehydrogenase (menaquinone-7 & 4 protons) (rxn13727), EC 1.6.5.3
   NADH [cytosol] + 5 H+ [cytosol] + Menaquinone 7 [cytosol] => NAD [cytosol] + mql7 [cytosol] + 4 H+ [extracellularC]

116. NADH dehydrogenase (Menaquinone 7 & 2 protons) (rxn12665)
   NADH [cytosol] + 3 H+ [cytosol] + Menaquinone 7 [cytosol] => NAD [cytosol] + mql7 [cytosol] + 2 H+ [extracellularC]

117. t_2-Demethylmenaquinone 8
   2-Demethylmenaquinone 8 [boundary] <=> 2-Demethylmenaquinone 8 [cytosol]

118. NADH dehydrogenase (demethylmenaquinone-8 & 3 protons) (periplasm) (rxn08974), EC 1.6.5.3
   NADH [cytosol] + 2-Demethylmenaquinone 8 [cytosol] + H+ [extracellularC] => NAD [cytosol] + 2-Demethylmenaquinol 8 [cytosol]

119. NADH dehydrogenase (demethylmenaquinone-8 & 2.8 protons) (rxn10124), EC 1.6.5.3
   NADH [cytosol] + 3.8 H+ [cytosol] + 2-Demethylmenaquinone 8 [cytosol] => NAD [cytosol] + 2-Demethylmenaquinol 8 [cytosol] + 2.8 H+ [extracellularC]

120. t_Menaquinone 8
   Menaquinone 8 [boundary] <=> Menaquinone 8 [cytosol]

121. NADH dehydrogenase (menaquinone-8 & 3 protons) (periplasm) (rxn08973), EC 1.6.5.3
   NADH [cytosol] + 4 H+ [cytosol] + Menaquinone 8 [cytosol] => NAD [cytosol] + Menaquinol 8 [cytosol] + 3 H+ [extracellularC]

122. NADH dehydrogenase (menaquinone-8 & 2 protons) (rxn10123), EC 1.6.5.3
   NADH [cytosol] + 3 H+ [cytosol] + Menaquinone 8 [cytosol] => NAD [cytosol] + Menaquinol 8 [cytosol] + 2 H+ [extracellularC]

123. t_Ubiquinone-8
   Ubiquinone-8 [boundary] <=> Ubiquinone-8 [cytosol]

124. t_2-Oxobutyrate
   2-Oxobutyrate [boundary] <=> 2-Oxobutyrate [cytosol]

125. t_Neu5Ac
   Neu5Ac [boundary] <=> Neu5Ac [cytosol]

126. t_Glycerol-3-phosphate
   Glycerol-3-phosphate [boundary] <=> Glycerol-3-phosphate [cytosol]

127. t_H+
   H+ [boundary] <=> H+ [cytosol]

128. t_indol
   indol [boundary] <=> indol [cytosol]

129. t_Nicotinamide ribonucleotide
   Nicotinamide ribonucleotide [boundary] <=> Nicotinamide ribonucleotide [cytosol]

130. t_PAN
   PAN [boundary] <=> PAN [cytosol]

131. t_Pyridoxal phosphate
   Pyridoxal phosphate [boundary] <=> Pyridoxal phosphate [cytosol]

132. t_Zn2+
   Zn2+ [boundary] <=> Zn2+ [cytosol]

133. t_1,2-Diacyl-sn-glycerol dioctadecanoyl
   1,2-Diacyl-sn-glycerol dioctadecanoyl [boundary] <=> 1,2-Diacyl-sn-glycerol dioctadecanoyl [cytosol]

134. t_meso-2,6-Diaminopimelate
   meso-2,6-Diaminopimelate [boundary] <=> meso-2,6-Diaminopimelate [cytosol]

135. t_L-Serine
   L-Serine [boundary] <=> L-Serine [cytosol]

136. t_D-Fructose
   D-Fructose [boundary] <=> D-Fructose [cytosol]

137. t_D-Mannose
   D-Mannose [boundary] <=> D-Mannose [cytosol]

138. t_beta D-Galactose
   beta D-Galactose [boundary] <=> beta D-Galactose [cytosol]

139. t_L-Fucose
   L-Fucose [boundary] <=> L-Fucose [cytosol]

140. t_Starch
   Starch [boundary] <=> Starch [cytosol]

141. t_octanoate
   octanoate [boundary] <=> octanoate [cytosol]

142. t_Amylose
   Amylose [boundary] <=> Amylose [cytosol]

143. t_Isovaleric_acid
   Isovaleric acid [boundary] <=> Isovaleric acid [cytosol]

144. t_H2O2
   H2O2 [boundary] <=> H2O2 [cytosol]

145. NADH dehydrogenase (ubiquinone-8 & 3 protons) (periplasm) (rxn08972), EC 1.6.5.3
   NADH [cytosol] + 4 H+ [cytosol] + Ubiquinone-8 [cytosol] => NAD [cytosol] + Ubiquinol-8 [cytosol] + 3 H+ [extracellularC]

146. NADH:ubiquinone oxidoreductase (rxn06111), EC 1.6.5.3, 1.6.99.3
   QH2 [cytosol] => Q [cytosol] + 2 H+ [extracellularC]

147. NADH dehydrogenase (ubiquinone-8 & 4 protons) (rxn13726), EC 1.6.5.3
   NADH [cytosol] + 5 H+ [cytosol] + Ubiquinone-8 [cytosol] => NAD [cytosol] + Ubiquinol-8 [cytosol] + 4 H+ [extracellularC]

148. NADH dehydrogenase (methylmenaquinone-7 & 4 protons) (rxn13729), EC 1.6.5.3
   NADH [cytosol] + 5 H+ [cytosol] + methylmenaquinone 7 [cytosol] => NAD [cytosol] + methymenaquinol 7 [cytosol] + 4 H+ [extracellularC]

149. NADH dehydrogenase (ubiquinone-8 & 3.5 protons) (rxn10122), EC 1.6.5.3
   NADH [cytosol] + 4.5 H+ [cytosol] + Ubiquinone-8 [cytosol] => NAD [cytosol] + Ubiquinol-8 [cytosol] + 3.5 H+ [extracellularC]

150. t_Sulfite
   Sulfite [boundary] <=> Sulfite [cytosol]